model_bm_6 (elifesciences-publications/Brugia_metabolic_network), a genome-scale metabolic model of an organism or community that the file does not name: subsystems with one or two reactions
The model file names no subsystems; reactions are grouped by the subsystem or pathway that their identifiers have in BiGG, VMH, KEGG or MetaCyc, so a group may be only a fragment of its pathway.

Pentose and glucuronate interconversions
1. UTP:alpha-D-glucose-1-phosphate uridylyltransferase (R00289)
   UTP + H+ + D-Glucose 1-phosphate <=> Diphosphate + UDP-glucose  (cytosol)
2. UDP-glucose:NAD+ 6-oxidoreductase (R00286)
   H2O + 2 NAD+ + UDP-glucose => 2 NADH + 2 H+ + UDP-glucuronate  (cytosol)

D-Alanine metabolism
1. D-alanine:D-alanine ligase (ADP-forming) (R01150_W)
   ATP + 2 D-Alanine => ADP + Orthophosphate + D-Alanyl-D-alanine  (compartment w)

Sulfur metabolism
1. thiosulfate:cyanide sulfurtranserase (R01931)
   Cyanide ion + Thiosulfate <=> Sulfite + Thiocyanate  (cytosol)
2. thiosulfate:cyanide sulfurtranserase (R01931_M)
   Cyanide ion + Thiosulfate <=> Sulfite + Thiocyanate  (mitochondrion)

Synthesis and degradation of ketone bodies
1. acetyl-CoA:acetoacetyl-CoA C-acetyltransferase (thioester-hydrolysing, carboxymethyl-forming) (R01978)
   H2O + Acetyl-CoA + Acetoacetyl-CoA => CoA + H+ + (S)-3-Hydroxy-3-methylglutaryl-CoA  (cytosol)

Phosphonate and phosphinate metabolism
1. CTP:choline-phosphate cytidylyltransferase (R02590)
   CTP + N-Trimethyl-2-aminoethylphosphonate => Diphosphate + CMP-N-trimethyl-2-aminoethylphosphonate  (cytosol)
2. CTP:ethanolamine-phosphate cytidylyltransferase (R04247)
   CTP + 2-Aminoethylphosphonate => Diphosphate + CMP-2-aminoethylphosphonate  (cytosol)

Aminobenzoate degradation
1. 4-Nitrophenyl phosphate phosphohydrolase (R03024)
   H2O + 4-Nitrophenyl phosphate => Orthophosphate + 4-Nitrophenol  (cytosol)
2. Parathion,reduced-flavoprotein:oxygen oxidoreductase (R05259)
   Oxygen + Reduced flavoprotein + Parathion => H2O + Sulfur + Oxidized flavoprotein + Paraoxon  (cytosol)

Tyrosine metabolism
1. 3-(4-Hydroxyphenyl)pyruvate keto-enol-isomerase (R03342)
   3-(4-Hydroxyphenyl)pyruvate <=> 2-Hydroxy-3-(4-hydroxyphenyl)propenoate  (cytosol)
2. 3,4-dihydroxyphenylethyleneglycol:NAD+ oxidoreductase (R04880)
   NAD+ + 3,4-Dihydroxyphenylethyleneglycol <=> NADH + H+ + 3,4-Dihydroxymandelaldehyde  (cytosol)

Butanoate metabolism
1. 2-Hydroxyglutarate:(acceptor) 2-oxidoreductase (R03534_M)
   FAD + 2-Hydroxyglutarate <=> 2-Oxoglutarate + FADH2  (mitochondrion)

Chloroalkane and chloroalkene degradation
1. trans-3-Chloro-2-propene-1-ol:NAD+ oxidoreductase (R05233)
   NAD+ + trans-3-Chloro-2-propene-1-ol => NADH + H+ + trans-3-Chloroallyl aldehyde  (cytosol)
2. cis-3-chloro-2-propene-1-ol:NAD+ oxidoreductase (R05234)
   NAD+ + cis-3-Chloro-2-propene-1-ol => NADH + H+ + cis-3-Chloroallyl aldehyde  (cytosol)

Ethylbenzene degradation
1. rxn03796 (R05506)
   CoA + Benzoyl acetyl-CoA => Acetyl-CoA + S-Benzoate coenzyme A  (cytosol)

Mucin type O-Glycan biosynthesis
1. R05907
   UDP-N-acetyl-D-galactosamine + Protein serine => UDP + Tn antigen  (cytosol)
2. R05908
   UDP-alpha-D-galactose + Tn antigen => UDP + T antigen  (cytosol)

Glycosaminoglycan biosynthesis - chondroitin sulfate / dermatan sulfate
1. R05928
   UDP-glucuronate + (Gal)2 (Xyl)1 (Ser)1 => UDP + (Gal)2 (GlcA)1 (Xyl)1 (Ser)1  (cytosol)

Glycosaminoglycan biosynthesis - heparan sulfate / heparin
1. R05930
   UDP-N-acetyl-alpha-D-glucosamine + (Gal)2 (GlcA)1 (Xyl)1 (Ser)1 => UDP + (Gal)2 (GlcA)1 (GlcNAc)1 (Xyl)1 (Ser)1  (cytosol)

Glycosphingolipid biosynthesis - globo series
1. R05963_c (R05963)
   H2O + Globoside <=> N-Acetyl-D-galactosamine + Globotriaosylceramide  (cytosol)
2. galactoside 2-alpha-L-fucosyltransferase / xyloglucan alpha-(1,2)-fucosyltransferase (FUT1) (FT1) (R05968)
   GDP-L-fucose + Galactosylgloboside <=> GDP + Globo-H  (cytosol)

Glycosphingolipid biosynthesis - ganglio series
1. D-Galactosyl-N-acetyl-D-galactosaminyl-(N-acetylneuraminyl)-D- (R06010)
   H2O + GM1 => D-Galactose + GM2  (cytosol)
2. N-Acetyl-D-galactosaminyl-(N-acetylneuraminyl)-D-galactosyl-D- (R06004)
   H2O + GM2 => N-Acetyl-D-galactosamine + GM3  (cytosol)

Limonene and pinene degradation
1. 3-hydroxy-2,6-dimethyl-5-methylene-heptanoyl-CoA hydro-lyase (R06411)
   H2O + cis-2-Methyl-5-isopropylhexa-2,5-dienoyl-CoA => 3-Hydroxy-2,6-dimethyl-5-methylene-heptanoyl-CoA  (cytosol)
2. trans-2-Methyl-5-isopropylhexa-2,5-dienoyl-CoA hydro-lyase (R06412)
   H2O + trans-2-Methyl-5-isopropylhexa-2,5-dienoyl-CoA => 3-Hydroxy-2,6-dimethyl-5-methylene-heptanoyl-CoA  (cytosol)

Biosynthesis of ansamycins
1. sedoheptulose-7-phosphate:D-glyceraldehyde-3-phosphate glycolaldehydetransferase;  sedoheptulose-7-phosphate:D-glyceraldehyde-3-phosphate glycolaldehydetransferase (R06590)
   D-Ribose 5-phosphate + Aminofructose 6-phosphate => Sedoheptulose 7-phosphate + Iminoerythrose 4-phosphate  (cytosol)
2. sedoheptulose-7-phosphate:D-glyceraldehyde-3-phosphate glycolaldehydetransferase;  sedoheptulose-7-phosphate:D-glyceraldehyde-3-phosphate glycolaldehydetransferase (R06590_W)
   D-Ribose 5-phosphate + Aminofructose 6-phosphate => Sedoheptulose 7-phosphate + Iminoerythrose 4-phosphate  (compartment w)

Various types of N-glycan biosynthesis
1. alpha 1,2-mannosyloligosaccharide alpha-D-mannohydrolase (R06722)
   H2O + (GlcNAc)2 (Man)9 (Asn)1 => D-Mannose + (GlcNAc)2 (Man)8 (Asn)1  (cytosol)
2. R09323
   H2O + (Gal)1 (GlcNAc)3 (LFuc)1 (Man)3 (Asn)1 => N-Acetyl-D-glucosamine + (Gal)1 (GlcNAc)2 (LFuc)1 (Man)3 (Asn)1  (cytosol)

Naphthalene degradation
1. 1-hydroxymethylnaphthalene:NAD+ oxidoreductase (R06917)
   NAD+ + 1-Hydroxymethylnaphthalene => NADH + H+ + 1-Naphthaldehyde  (cytosol)
2. (2-naphthyl)methanol:NAD+ oxidoreductase (R06927)
   NAD+ + (2-Naphthyl)methanol => NADH + H+ + 2-Naphthaldehyde  (cytosol)

Linoleic acid metabolism
1. rxn04861 (R07055)
   NADPH + Oxygen + H+ + Linoleate <=> H2O + NADP+ + 9(10)-EpOME  (cytosol)
2. rxn04862 (R07056)
   NADPH + Oxygen + H+ + Linoleate => H2O + NADP+ + 12(13)-EpOME  (cytosol)

Brassinosteroid biosynthesis
1. 5alpha-campestan-3-one:NADP+ delta4-oxidoreductase (R07429)
   NADPH + H+ + Campest-4-en-3-one => NADP+ + 5alpha-Campestan-3-one  (cytosol)
2. 22alpha-hydroxy-5alpha-campestan-3-one:NADP+ delta4-oxidoreductase (R07447)
   NADPH + H+ + 22alpha-Hydroxy-campest-4-en-3-one => NADP+ + 22alpha-Hydroxy-5alpha-campestan-3-one  (cytosol)